# Biosynthesis of amino acids - Pandoraea sp. NE5
KEGG pathway pann01230
Organism: Pandoraea sp. NE5 (Prokaryotes > Bacteria > Betaproteobacteria > Pandoraea)
Projected from a reference pathway through KEGG orthologs, so not all of it need apply to this organism.
Class: Pathway map

Valine/isoleucine biosynthesis, pyruvate => valine / 2-oxobutanoate => isoleucine (module M00019, complete in this genome)
1) Pyruvate => (S)-2-Acetolactate. (S)-2-Acetolactate + CO2 <=> 2 Pyruvate (R00226, EC 2.2.1.6). Catalysed by acetolactate synthase I/II/III large subunit: PanNE5_03800, ilvI (PanNE5_32510), PanNE5_35010; acetolactate synthase I/III small subunit: ilvH (PanNE5_32520).
2) (S)-2-Acetolactate <=> 3-Hydroxy-3-methyl-2-oxobutanoic acid (R05071, EC 1.1.1.86). Catalysed by ketol-acid reductoisomerase: ilvC (PanNE5_32530).
3) 3-Hydroxy-3-methyl-2-oxobutanoic acid => (R)-2,3-Dihydroxy-3-methylbutanoate. (R)-2,3-Dihydroxy-3-methylbutanoate + NADP+ <=> 3-Hydroxy-3-methyl-2-oxobutanoic acid + NADPH + H+ (R04440, EC 1.1.1.86). Catalysed by ketol-acid reductoisomerase: ilvC.
* Alternative to steps 2-3: (S)-2-Acetolactate => (R)-2,3-Dihydroxy-3-methylbutanoate. (R)-2,3-Dihydroxy-3-methylbutanoate + NADP+ <=> (S)-2-Acetolactate + NADPH + H+ (R04439, EC 1.1.1.86). Catalysed by ketol-acid reductoisomerase: ilvC.
4) (R)-2,3-Dihydroxy-3-methylbutanoate => 3-Methyl-2-oxobutanoic acid. (R)-2,3-Dihydroxy-3-methylbutanoate <=> 3-Methyl-2-oxobutanoic acid + H2O (R04441, EC 4.2.1.9). Catalysed by dihydroxy-acid dehydratase: ilvD1 (PanNE5_02710), ilvD (PanNE5_02720).
5) 3-Methyl-2-oxobutanoic acid <=> L-Valine. L-Valine + 2-Oxoglutarate <=> 3-Methyl-2-oxobutanoic acid + L-Glutamate (R01214, EC 2.6.1.42). Catalysed by branched-chain amino acid aminotransferase: ilvE (PanNE5_07800).
6) New starting compound: 2-Oxobutanoate => (S)-2-Aceto-2-hydroxybutanoate. Pyruvate + 2-Oxobutanoate <=> (S)-2-Aceto-2-hydroxybutanoate + CO2 (R08648, EC 2.2.1.6). Catalysed by acetolactate synthase I/II/III large subunit: PanNE5_03800, ilvI, PanNE5_35010; acetolactate synthase I/III small subunit: ilvH.
7) (S)-2-Aceto-2-hydroxybutanoate <=> (R)-3-Hydroxy-3-methyl-2-oxopentanoate (R05069, EC 1.1.1.86). Catalysed by ketol-acid reductoisomerase: ilvC.
8) (R)-3-Hydroxy-3-methyl-2-oxopentanoate => (R)-2,3-Dihydroxy-3-methylpentanoate. (R)-2,3-Dihydroxy-3-methylpentanoate + NADP+ <=> (R)-3-Hydroxy-3-methyl-2-oxopentanoate + NADPH + H+ (R05068, EC 1.1.1.86). Catalysed by ketol-acid reductoisomerase: ilvC.
9) (R)-2,3-Dihydroxy-3-methylpentanoate => (S)-3-Methyl-2-oxopentanoic acid. (R)-2,3-Dihydroxy-3-methylpentanoate <=> (S)-3-Methyl-2-oxopentanoic acid + H2O (R05070, EC 4.2.1.9). Catalysed by dihydroxy-acid dehydratase: ilvD1, ilvD.
10) (S)-3-Methyl-2-oxopentanoic acid <=> L-Isoleucine. L-Isoleucine + 2-Oxoglutarate <=> (S)-3-Methyl-2-oxopentanoic acid + L-Glutamate (R02199, EC 2.6.1.42). Catalysed by branched-chain amino acid aminotransferase: ilvE.

Lysine biosynthesis, succinyl-DAP pathway, aspartate => lysine (module M00016, complete in this genome)
1) L-Aspartate => 4-Phospho-L-aspartate. ATP + L-Aspartate <=> ADP + 4-Phospho-L-aspartate (R00480, EC 2.7.2.4). Catalysed by aspartate kinase: PanNE5_41490.
2) 4-Phospho-L-aspartate => L-Aspartate 4-semialdehyde. L-Aspartate 4-semialdehyde + Orthophosphate + NADP+ <=> 4-Phospho-L-aspartate + NADPH + H+ (R02291, EC 1.2.1.11). Catalysed by aspartate-semialdehyde dehydrogenase: asd (PanNE5_41780).
3) L-Aspartate 4-semialdehyde => (2S,4S)-4-Hydroxy-2,3,4,5-tetrahydrodipicolinate. L-Aspartate 4-semialdehyde + Pyruvate <=> (2S,4S)-4-Hydroxy-2,3,4,5-tetrahydrodipicolinate + H2O (R10147, EC 4.3.3.7). Catalysed by 4-hydroxy-tetrahydrodipicolinate synthase: PanNE5_01760, dapA_1 (PanNE5_04030), dapA_2 (PanNE5_35660), PanNE5_36000, dapA_3 (PanNE5_42410).
4) (2S,4S)-4-Hydroxy-2,3,4,5-tetrahydrodipicolinate => 2,3,4,5-Tetrahydrodipicolinate. 2,3,4,5-Tetrahydrodipicolinate + NAD+ + H2O <=> (2S,4S)-4-Hydroxy-2,3,4,5-tetrahydrodipicolinate + NADH + H+ (R04198, EC 1.17.1.8). Catalysed by 4-hydroxy-tetrahydrodipicolinate reductase: dapB (PanNE5_20470). Alternatively: 2,3,4,5-Tetrahydrodipicolinate + NADP+ + H2O <=> (2S,4S)-4-Hydroxy-2,3,4,5-tetrahydrodipicolinate + NADPH + H+ (R04199, EC 1.17.1.8). Catalysed by 4-hydroxy-tetrahydrodipicolinate reductase: dapB.
5) 2,3,4,5-Tetrahydrodipicolinate => N-Succinyl-2-L-amino-6-oxoheptanedioate. Succinyl-CoA + 2,3,4,5-Tetrahydrodipicolinate + H2O <=> CoA + N-Succinyl-2-L-amino-6-oxoheptanedioate (R04365, EC 2.3.1.117). Catalysed by 2,3,4,5-tetrahydropyridine-2,6-dicarboxylate N-succinyltransferase: dapD (PanNE5_39240).
6) N-Succinyl-2-L-amino-6-oxoheptanedioate => N-Succinyl-LL-2,6-diaminoheptanedioate. N-Succinyl-LL-2,6-diaminoheptanedioate + 2-Oxoglutarate <=> N-Succinyl-2-L-amino-6-oxoheptanedioate + L-Glutamate (R04475, EC 2.6.1.17). Catalysed by acetylornithine/N-succinyldiaminopimelate aminotransferase: argD (PanNE5_24430); N-succinyldiaminopimelate aminotransferase: PanNE5_39230.
7) N-Succinyl-LL-2,6-diaminoheptanedioate => LL-2,6-Diaminoheptanedioate. N-Succinyl-LL-2,6-diaminoheptanedioate + H2O <=> Succinate + LL-2,6-Diaminoheptanedioate (R02734, EC 3.5.1.18). Catalysed by succinyl-diaminopimelate desuccinylase: dapE (PanNE5_39260).
8) LL-2,6-Diaminoheptanedioate <=> meso-2,6-Diaminoheptanedioate (R02735, EC 5.1.1.7). Catalysed by diaminopimelate epimerase: dapF (PanNE5_11740).
9) meso-2,6-Diaminoheptanedioate => L-Lysine. meso-2,6-Diaminoheptanedioate <=> L-Lysine + CO2 (R00451, EC 4.1.1.20). Catalysed by diaminopimelate decarboxylase: lysA (PanNE5_17900).

Histidine biosynthesis, PRPP => histidine (module M00026, complete in this genome)
1) 5-Phospho-alpha-D-ribose 1-diphosphate => 1-(5-Phospho-D-ribosyl)-ATP. 1-(5-Phospho-D-ribosyl)-ATP + Diphosphate <=> ATP + 5-Phospho-alpha-D-ribose 1-diphosphate (R01071, EC 2.4.2.17). Catalysed by ATP phosphoribosyltransferase: hisG (PanNE5_18230); ATP phosphoribosyltransferase regulatory subunit: hisZ (PanNE5_40980).
2) 1-(5-Phospho-D-ribosyl)-ATP => Phosphoribosyl-AMP. 1-(5-Phospho-D-ribosyl)-ATP + H2O <=> Phosphoribosyl-AMP + Diphosphate (R04035, EC 3.6.1.31). Catalysed by phosphoribosyl-ATP pyrophosphohydrolase: hisE (PanNE5_18330).
3) Phosphoribosyl-AMP => 5-(5-Phospho-D-ribosylaminoformimino)-1-(5-phosphoribosyl)-imidazole-4-carboxamide. Phosphoribosyl-AMP + H2O <=> 5-(5-Phospho-D-ribosylaminoformimino)-1-(5-phosphoribosyl)-imidazole-4-carboxamide (R04037, EC 3.5.4.19). Catalysed by phosphoribosyl-AMP cyclohydrolase: hisI (PanNE5_18320).
4) 5-(5-Phospho-D-ribosylaminoformimino)-1-(5-phosphoribosyl)-imidazole-4-carboxamide <=> N-(5'-Phospho-D-1'-ribulosylformimino)-5-amino-1-(5''-phospho-D-ribosyl)-4-imidazolecarboxamide (R04640, EC 5.3.1.16). Catalysed by phosphoribosylformimino-5-aminoimidazole carboxamide ribotide isomerase: hisA (PanNE5_18300).
5) N-(5'-Phospho-D-1'-ribulosylformimino)-5-amino-1-(5''-phospho-D-ribosyl)-4-imidazolecarboxamide => D-erythro-1-(Imidazol-4-yl)glycerol 3-phosphate. N-(5'-Phospho-D-1'-ribulosylformimino)-5-amino-1-(5''-phospho-D-ribosyl)-4-imidazolecarboxamide + L-Glutamine <=> D-erythro-1-(Imidazol-4-yl)glycerol 3-phosphate + 1-(5'-Phosphoribosyl)-5-amino-4-imidazolecarboxamide + L-Glutamate (R04558, EC 4.3.2.10). Catalysed by imidazole glycerol-phosphate synthase subunit HisF: hisF (PanNE5_18310); imidazole glycerol-phosphate synthase subunit HisH: hisH (PanNE5_18290).
6) D-erythro-1-(Imidazol-4-yl)glycerol 3-phosphate => 3-(Imidazol-4-yl)-2-oxopropyl phosphate. D-erythro-1-(Imidazol-4-yl)glycerol 3-phosphate <=> 3-(Imidazol-4-yl)-2-oxopropyl phosphate + H2O (R03457, EC 4.2.1.19). Catalysed by imidazoleglycerol-phosphate dehydratase: hisB (PanNE5_18270).
7) 3-(Imidazol-4-yl)-2-oxopropyl phosphate => L-Histidinol phosphate. L-Histidinol phosphate + 2-Oxoglutarate <=> 3-(Imidazol-4-yl)-2-oxopropyl phosphate + L-Glutamate (R03243, EC 2.6.1.9). Catalysed by histidinol-phosphate aminotransferase: hisC2 (PanNE5_18260), hisC1 (PanNE5_41650).
8) L-Histidinol phosphate => L-Histidinol. L-Histidinol phosphate + H2O <=> L-Histidinol + Orthophosphate (R03013, EC 3.1.3.15). Catalysed by histidinol-phosphatase: PanNE5_45030; histidinol-phosphatase: PanNE5_23610.
9) L-Histidinol => L-Histidinal. L-Histidinol + NAD+ <=> L-Histidinal + NADH + H+ (R03012, EC 1.1.1.23). Catalysed by histidinol dehydrogenase: hisD (PanNE5_18240).
10) L-Histidinal => L-Histidine. L-Histidinal + H2O + NAD+ <=> L-Histidine + NADH + H+ (R01163, EC 1.1.1.23). Catalysed by histidinol dehydrogenase: hisD.

Shikimate pathway, phosphoenolpyruvate + erythrose-4P => chorismate (module M00022, complete in this genome)
1) Phosphoenolpyruvate + D-Erythrose 4-phosphate => 2-Dehydro-3-deoxy-D-arabino-heptonate 7-phosphate. Phosphoenolpyruvate + D-Erythrose 4-phosphate + H2O <=> 2-Dehydro-3-deoxy-D-arabino-heptonate 7-phosphate + Orthophosphate (R01826, EC 2.5.1.54). Catalysed by 3-deoxy-7-phosphoheptulonate synthase: aroG (PanNE5_23350).
2) 2-Dehydro-3-deoxy-D-arabino-heptonate 7-phosphate => 3-Dehydroquinate. 2-Dehydro-3-deoxy-D-arabino-heptonate 7-phosphate <=> 3-Dehydroquinate + Orthophosphate (R03083, EC 4.2.3.4). Catalysed by 3-dehydroquinate synthase: aroB (PanNE5_17970).
3) 3-Dehydroquinate => 3-Dehydroshikimate. 3-Dehydroquinate <=> 3-Dehydroshikimate + H2O (R03084, EC 4.2.1.10). Catalysed by 3-dehydroquinate dehydratase II: aroQ_1 (PanNE5_18930), aroQ_2 (PanNE5_20220).
4) 3-Dehydroshikimate => Shikimate. Shikimate + NADP+ <=> 3-Dehydroshikimate + NADPH + H+ (R02413, EC 1.1.1.25). Catalysed by shikimate dehydrogenase: aroE_2 (PanNE5_20290).
5) Shikimate => Shikimate 3-phosphate. ATP + Shikimate <=> ADP + Shikimate 3-phosphate (R02412, EC 2.7.1.71). Catalysed by shikimate kinase: PanNE5_17960.
6) Shikimate 3-phosphate => 5-O-(1-Carboxyvinyl)-3-phosphoshikimate. Phosphoenolpyruvate + Shikimate 3-phosphate <=> Orthophosphate + 5-O-(1-Carboxyvinyl)-3-phosphoshikimate (R03460, EC 2.5.1.19). Catalysed by 3-phosphoshikimate 1-carboxyvinyltransferase: PanNE5_02510.
7) 5-O-(1-Carboxyvinyl)-3-phosphoshikimate => Chorismate. 5-O-(1-Carboxyvinyl)-3-phosphoshikimate <=> Chorismate + Orthophosphate (R01714, EC 4.2.3.5). Catalysed by chorismate synthase: aroC (PanNE5_32750).

Tryptophan biosynthesis, chorismate => tryptophan (module M00023, complete in this genome)
1) Chorismate => Anthranilate. Chorismate + Ammonia <=> Anthranilate + Pyruvate + H2O (R00985, EC 4.1.3.27). Catalysed by anthranilate synthase component I: trpE (PanNE5_19490); anthranilate synthase component II: trpG (PanNE5_19400). Alternatively: Chorismate + L-Glutamine <=> Anthranilate + Pyruvate + L-Glutamate (R00986, EC 4.1.3.27). Catalysed by anthranilate synthase component I: trpE; anthranilate synthase component II: trpG.
2) Anthranilate => N-(5-Phospho-D-ribosyl)anthranilate. N-(5-Phospho-D-ribosyl)anthranilate + Diphosphate <=> Anthranilate + 5-Phospho-alpha-D-ribose 1-diphosphate (R01073, EC 2.4.2.18). Catalysed by anthranilate phosphoribosyltransferase: trpD (PanNE5_19390).
3) N-(5-Phospho-D-ribosyl)anthranilate <=> 1-(2-Carboxyphenylamino)-1-deoxy-D-ribulose 5-phosphate (R03509, EC 5.3.1.24). Catalysed by phosphoribosylanthranilate isomerase: trpF (PanNE5_41750).
4) 1-(2-Carboxyphenylamino)-1-deoxy-D-ribulose 5-phosphate => Indoleglycerol phosphate. 1-(2-Carboxyphenylamino)-1-deoxy-D-ribulose 5-phosphate <=> Indoleglycerol phosphate + CO2 + H2O (R03508, EC 4.1.1.48). Catalysed by indole-3-glycerol phosphate synthase: trpC (PanNE5_19380).
5) Indoleglycerol phosphate => L-Tryptophan. L-Serine + Indoleglycerol phosphate <=> L-Tryptophan + D-Glyceraldehyde 3-phosphate + H2O (R02722, EC 4.2.1.20). Catalysed by tryptophan synthase alpha chain: trpA (PanNE5_41720); tryptophan synthase beta chain: trpB (PanNE5_41740).

Ornithine biosynthesis, glutamate => ornithine (module M00028, complete in this genome)
1) L-Glutamate => N-Acetyl-L-glutamate. Acetyl-CoA + L-Glutamate <=> CoA + N-Acetyl-L-glutamate (R00259, EC 2.3.1.1). Catalysed by glutamate N-acetyltransferase / amino-acid N-acetyltransferase: argJ (PanNE5_19870); amino-acid N-acetyltransferase: argA (PanNE5_40110).
2) N-Acetyl-L-glutamate => N-Acetyl-L-glutamate 5-phosphate. ATP + N-Acetyl-L-glutamate <=> ADP + N-Acetyl-L-glutamate 5-phosphate (R02649, EC 2.7.2.8). Catalysed by acetylglutamate kinase: argB (PanNE5_11580).
3) N-Acetyl-L-glutamate 5-phosphate => N-Acetyl-L-glutamate 5-semialdehyde. N-Acetyl-L-glutamate 5-semialdehyde + Orthophosphate + NADP+ <=> N-Acetyl-L-glutamate 5-phosphate + NADPH + H+ (R03443, EC 1.2.1.38). Catalysed by N-acetyl-gamma-glutamyl-phosphate reductase: argC (PanNE5_05810), argC2 (PanNE5_06450).
4) N-Acetyl-L-glutamate 5-semialdehyde => N-Acetylornithine. N-Acetylornithine + 2-Oxoglutarate <=> N-Acetyl-L-glutamate 5-semialdehyde + L-Glutamate (R02283, EC 2.6.1.11). Catalysed by acetylornithine/N-succinyldiaminopimelate aminotransferase: argD.
5) N-Acetylornithine => L-Ornithine. N-Acetylornithine + H2O <=> Acetate + L-Ornithine (R00669, EC 3.5.1.16). Catalysed by acetylornithine deacetylase: PanNE5_33890. Alternatively: N-Acetylornithine + L-Glutamate <=> L-Ornithine + N-Acetyl-L-glutamate (R02282, EC 2.3.1.35). Catalysed by glutamate N-acetyltransferase / amino-acid N-acetyltransferase: argJ.

Glycolysis, core module involving three-carbon compounds (module M00002, complete in this genome)
1) Glycerone phosphate <=> D-Glyceraldehyde 3-phosphate. D-Glyceraldehyde 3-phosphate <=> Glycerone phosphate (R01015, EC 5.3.1.1). Catalysed by triosephosphate isomerase (TIM): tpiA (PanNE5_42290).
2) D-Glyceraldehyde 3-phosphate <=> 3-Phospho-D-glyceroyl phosphate. D-Glyceraldehyde 3-phosphate + Orthophosphate + NAD+ <=> 3-Phospho-D-glyceroyl phosphate + NADH + H+ (R01061, EC 1.2.1.12). Catalysed by glyceraldehyde 3-phosphate dehydrogenase (phosphorylating): hexC (PanNE5_20440).
3) 3-Phospho-D-glyceroyl phosphate <=> 3-Phospho-D-glycerate. ATP + 3-Phospho-D-glycerate <=> ADP + 3-Phospho-D-glyceroyl phosphate (R01512, EC 2.7.2.3). Catalysed by phosphoglycerate kinase: pgk (PanNE5_26520).
4) 3-Phospho-D-glycerate <=> 2-Phospho-D-glycerate. 2-Phospho-D-glycerate <=> 3-Phospho-D-glycerate (R01518, EC 5.4.2.11). Catalysed by 2,3-bisphosphoglycerate-dependent phosphoglycerate mutase: gpmA (PanNE5_09050); 2,3-bisphosphoglycerate-dependent phosphoglycerate mutase: PanNE5_05740.
5) 2-Phospho-D-glycerate <=> Phosphoenolpyruvate. 2-Phospho-D-glycerate <=> Phosphoenolpyruvate + H2O (R00658, EC 4.2.1.11). Catalysed by enolase 1/2/3: eno (PanNE5_42530).
6) Phosphoenolpyruvate => Pyruvate. ATP + Pyruvate <=> ADP + Phosphoenolpyruvate (R00200, EC 2.7.1.40). Catalysed by pyruvate kinase: pyk (PanNE5_26530).

Threonine biosynthesis, aspartate => homoserine => threonine (module M00018, complete in this genome)
1) L-Aspartate => 4-Phospho-L-aspartate. Reaction R00480 (PanNE5_41490), as in step 1 of module M00016.
2) 4-Phospho-L-aspartate => L-Aspartate 4-semialdehyde. Reaction R02291 (asd), as in step 2 of module M00016.
3) L-Aspartate 4-semialdehyde => L-Homoserine. L-Homoserine + NAD+ <=> L-Aspartate 4-semialdehyde + NADH + H+ (R01773, EC 1.1.1.3). Catalysed by homoserine dehydrogenase: hom (PanNE5_39560). Alternatively: L-Homoserine + NADP+ <=> L-Aspartate 4-semialdehyde + NADPH + H+ (R01775, EC 1.1.1.3). Catalysed by homoserine dehydrogenase: hom.
4) L-Homoserine => O-Phospho-L-homoserine. ATP + L-Homoserine <=> ADP + O-Phospho-L-homoserine (R01771, EC 2.7.1.39). Catalysed by homoserine kinase type II: thrB (PanNE5_30160).
5) O-Phospho-L-homoserine => L-Threonine. O-Phospho-L-homoserine + H2O <=> L-Threonine + Orthophosphate (R01466, EC 4.2.3.1). Catalysed by threonine synthase: PanNE5_08910, thrC (PanNE5_39550).

Pentose phosphate pathway, non-oxidative phase, fructose-6P => ribose-5P (module M00007, complete in this genome)
1) D-Fructose 6-phosphate + D-Glyceraldehyde 3-phosphate <=> D-Erythrose 4-phosphate + D-Xylulose 5-phosphate (R01067, EC 2.2.1.1). Catalysed by transketolase: tktA (PanNE5_20430), PanNE5_36850, PanNE5_36860, PanNE5_43760, PanNE5_43770.
2) D-Erythrose 4-phosphate + D-Fructose 6-phosphate <=> Sedoheptulose 7-phosphate + D-Glyceraldehyde 3-phosphate. Sedoheptulose 7-phosphate + D-Glyceraldehyde 3-phosphate <=> D-Erythrose 4-phosphate + D-Fructose 6-phosphate (R08575, EC 2.2.1.2). Catalysed by transaldolase: tal (PanNE5_40150).
3) Sedoheptulose 7-phosphate + D-Glyceraldehyde 3-phosphate <=> D-Ribose 5-phosphate + D-Xylulose 5-phosphate (R01641, EC 2.2.1.1). Catalysed by transketolase: tktA, PanNE5_36850, PanNE5_36860, PanNE5_43760, PanNE5_43770.
4) D-Xylulose 5-phosphate <=> D-Ribulose 5-phosphate. D-Ribulose 5-phosphate <=> D-Xylulose 5-phosphate (R01529, EC 5.1.3.1). Catalysed by ribulose-phosphate 3-epimerase: rpe (PanNE5_19510).
5) D-Ribulose 5-phosphate <=> D-Ribose 5-phosphate. D-Ribose 5-phosphate <=> D-Ribulose 5-phosphate (R01056, EC 5.3.1.6). Catalysed by ribose 5-phosphate isomerase A: rpiA (PanNE5_40140).

Serine biosynthesis, glycerate-3P => serine (module M00020, complete in this genome)
1) 3-Phospho-D-glycerate <=> 3-Phosphonooxypyruvate. 3-Phospho-D-glycerate + NAD+ <=> 3-Phosphonooxypyruvate + NADH + H+ (R01513, EC 1.1.1.95). Catalysed by D-3-phosphoglycerate dehydrogenase / 2-oxoglutarate reductase: PanNE5_12240, PanNE5_30580.
2) 3-Phosphonooxypyruvate <=> O-Phospho-L-serine. O-Phospho-L-serine + 2-Oxoglutarate <=> 3-Phosphonooxypyruvate + L-Glutamate (R04173, EC 2.6.1.52). Catalysed by phosphoserine aminotransferase: serC-1 (PanNE5_02540).
3) O-Phospho-L-serine => L-Serine. O-Phospho-L-serine + H2O <=> L-Serine + Orthophosphate (R00582, EC 3.1.3.3). Catalysed by phosphoserine phosphatase: PanNE5_33830.

Phenylalanine biosynthesis, chorismate => phenylpyruvate => phenylalanine (module M00024, complete in this genome)
1) Chorismate <=> Prephenate (R01715, EC 5.4.99.5). Catalysed by chorismate mutase: PanNE5_01900; chorismate mutase / prephenate dehydratase: PanNE5_02530.
2) Prephenate => Phenylpyruvate. Prephenate <=> Phenylpyruvate + H2O + CO2 (R01373, EC 4.2.1.51, 4.2.1.91). Catalysed by cyclohexadienyl dehydratase: pheC (PanNE5_16120); chorismate mutase / prephenate dehydratase: PanNE5_02530.
3) Phenylpyruvate => L-Phenylalanine. L-Phenylalanine + 2-Oxoglutarate <=> Phenylpyruvate + L-Glutamate (R00694, EC 2.6.1.57, 2.6.1.9). Catalysed by histidinol-phosphate aminotransferase: hisC2, hisC1; aromatic-amino-acid transaminase: tyrB-1 (PanNE5_07320), tyrB-2 (PanNE5_42800).

Tyrosine biosynthesis, chorismate => HPP => tyrosine (module M00025, complete in this genome)
1) Chorismate => Prephenate. Reaction R01715 (PanNE5_01900, PanNE5_02530), as in step 1 of module M00024.
2) Prephenate => 3-(4-Hydroxyphenyl)pyruvate. Prephenate + NAD+ <=> 3-(4-Hydroxyphenyl)pyruvate + CO2 + NADH + H+ (R01728, EC 1.3.1.12). Catalysed by prephenate dehydrogenase: PanNE5_02520.
3) 3-(4-Hydroxyphenyl)pyruvate => L-Tyrosine. L-Tyrosine + 2-Oxoglutarate <=> 3-(4-Hydroxyphenyl)pyruvate + L-Glutamate (R00734, EC 2.6.1.57, 2.6.1.9). Catalysed by histidinol-phosphate aminotransferase: hisC2, hisC1; aromatic-amino-acid transaminase: tyrB-1, tyrB-2.

Citrate cycle, first carbon oxidation, oxaloacetate => 2-oxoglutarate (module M00010, complete in this genome)
1) Oxaloacetate + Acetyl-CoA => Citrate. Citrate + CoA <=> Acetyl-CoA + H2O + Oxaloacetate (R00351, EC 2.3.3.1, 2.3.3.5). Catalysed by citrate synthase: PanNE5_03630, gltA (PanNE5_41830); 2-methylcitrate synthase: prpC (PanNE5_30820).
2) Citrate => Isocitrate. Citrate <=> cis-Aconitate + H2O (R01325, EC 4.2.1.3). Catalysed by aconitate hydratase 2 / 2-methylisocitrate dehydratase: acnB (PanNE5_13300); aconitate hydratase A / 2-methylisocitrate dehydratase: acnA (PanNE5_01480), citB_2 (PanNE5_41920). Then: Isocitrate <=> cis-Aconitate + H2O (R01900, EC 4.2.1.3). Catalysed by aconitate hydratase 2 / 2-methylisocitrate dehydratase: acnB; aconitate hydratase A / 2-methylisocitrate dehydratase: acnA, citB_2. Alternatively: Citrate <=> Isocitrate (R01324, EC 4.2.1.3). Catalysed by aconitate hydratase 2 / 2-methylisocitrate dehydratase: acnB; aconitate hydratase A / 2-methylisocitrate dehydratase: acnA, citB_2.
3) Isocitrate => 2-Oxoglutarate. Isocitrate + NADP+ <=> Oxalosuccinate + NADPH + H+ (R01899, EC 1.1.1.42). Catalysed by isocitrate dehydrogenase: icdA (PanNE5_24040), icd2 (PanNE5_28800). Then: Oxalosuccinate <=> 2-Oxoglutarate + CO2 (R00268, EC 1.1.1.42). Catalysed by isocitrate dehydrogenase: icdA, icd2. Alternatively: Isocitrate + NADP+ <=> 2-Oxoglutarate + CO2 + NADPH + H+ (R00267, EC 1.1.1.42). Catalysed by isocitrate dehydrogenase: icdA, icd2.

Proline biosynthesis, glutamate => proline (module M00015, complete in this genome)
1) L-Glutamate => L-Glutamyl 5-phosphate. ATP + L-Glutamate <=> ADP + L-Glutamyl 5-phosphate (R00239, EC 2.7.2.11). Catalysed by glutamate 5-kinase: proB (PanNE5_20010).
2) L-Glutamyl 5-phosphate => L-Glutamate 5-semialdehyde. L-Glutamate 5-semialdehyde + Orthophosphate + NADP+ <=> L-Glutamyl 5-phosphate + NADPH + H+ (R03313, EC 1.2.1.41). Catalysed by glutamate-5-semialdehyde dehydrogenase: proA (PanNE5_20510).
3) L-Glutamate 5-semialdehyde => (S)-1-Pyrroline-5-carboxylate. L-Glutamate 5-semialdehyde <=> (S)-1-Pyrroline-5-carboxylate + H2O (R03314). Non-enzymatic.
4) (S)-1-Pyrroline-5-carboxylate => L-Proline. L-Proline + NADP+ <=> (S)-1-Pyrroline-5-carboxylate + NADPH + H+ (R01251, EC 1.5.1.2). Catalysed by pyrroline-5-carboxylate reductase: proC (PanNE5_23250).

Arginine biosynthesis, ornithine => arginine (module M00844, complete in this genome)
1) Carbamoyl phosphate + L-Ornithine => L-Citrulline. Carbamoyl phosphate + L-Ornithine <=> Orthophosphate + L-Citrulline (R01398, EC 2.1.3.3). Catalysed by ornithine carbamoyltransferase: argF (PanNE5_23850).
2) L-Citrulline + L-Aspartate => N-(L-Arginino)succinate. ATP + L-Citrulline + L-Aspartate <=> AMP + Diphosphate + N-(L-Arginino)succinate (R01954, EC 6.3.4.5). Catalysed by argininosuccinate synthase: argG (PanNE5_10450).
3) N-(L-Arginino)succinate => L-Arginine + Fumarate. N-(L-Arginino)succinate <=> Fumarate + L-Arginine (R01086, EC 4.3.2.1). Catalysed by argininosuccinate lyase: argH (PanNE5_01910).

Methionine biosynthesis, aspartate => homoserine => methionine (module M00017, partly present)
1) L-Aspartate => 4-Phospho-L-aspartate. Reaction R00480 (PanNE5_41490), as in step 1 of module M00016.
2) 4-Phospho-L-aspartate => L-Aspartate 4-semialdehyde. Reaction R02291 (asd), as in step 2 of module M00016.
3) L-Aspartate 4-semialdehyde => L-Homoserine. Reaction R01773 (hom), as in step 3 of module M00018. Alternatively: Reaction R01775 (hom), as in step 3 of module M00018.
4) L-Homoserine => O-Succinyl-L-homoserine. Succinyl-CoA + L-Homoserine <=> CoA + O-Succinyl-L-homoserine (R01777, EC 2.3.1.46). Catalysed by homoserine O-acetyltransferase/O-succinyltransferase: metX (PanNE5_11330).
5) O-Succinyl-L-homoserine => L-Cystathionine. Reaction R03260. No gene is listed for this step.
6) From the product of step 3: L-Homoserine => O-Phospho-L-homoserine. Reaction R01771 (thrB), as in step 4 of module M00018.
7) O-Phospho-L-homoserine => L-Cystathionine. Reaction R13363. No gene is listed for this step.
8) L-Cystathionine => L-Homocysteine. L-Cystathionine + H2O <=> L-Homocysteine + Ammonia + Pyruvate (R01286, EC 4.4.1.13). Catalysed by cysteine-S-conjugate beta-lyase: metC_1 (PanNE5_13040), PanNE5_13360, PanNE5_13440, metC_2 (PanNE5_33820).
9) L-Homocysteine => L-Methionine. 5-Methyltetrahydrofolate + L-Homocysteine <=> Tetrahydrofolate + L-Methionine (R00946, EC 2.1.1.13). Catalysed by 5-methyltetrahydrofolate--homocysteine methyltransferase: metH2 (PanNE5_09650), metH1 (PanNE5_09660). Alternatively: 5-Methyltetrahydropteroyltri-L-glutamate + L-Homocysteine <=> Tetrahydropteroyltri-L-glutamate + L-Methionine (R04405, EC 2.1.1.14). Catalysed by 5-methyltetrahydropteroyltriglutamate--homocysteine methyltransferase: metE_1 (PanNE5_28310), metE_2 (PanNE5_37880).

Arginine biosynthesis, glutamate => acetylcitrulline => arginine (module M00845, partly present)
1) L-Glutamate => N-Acetyl-L-glutamate. Reaction R00259 (argJ, argA), as in step 1 of module M00028.
2) N-Acetyl-L-glutamate => N-Acetyl-L-glutamate 5-phosphate. Reaction R02649 (argB), as in step 2 of module M00028.
3) N-Acetyl-L-glutamate 5-phosphate => N-Acetyl-L-glutamate 5-semialdehyde. Reaction R03443 (argC, argC2), as in step 3 of module M00028.
4) N-Acetyl-L-glutamate 5-semialdehyde => N-Acetylornithine. Reaction R02283 (argD), as in step 4 of module M00028.
5) N-Acetylornithine + Carbamoyl phosphate => N-Acetyl-L-citrulline. Carbamoyl phosphate + N-Acetylornithine <=> Orthophosphate + N-Acetyl-L-citrulline (R07245, EC 2.1.3.9). Catalysed by N-acetylornithine carbamoyltransferase: PanNE5_08920.
6) N-Acetyl-L-citrulline => L-Citrulline. N-Acetyl-L-citrulline + H2O <=> Acetate + L-Citrulline (R09107, EC 3.5.1.16). Catalysed by acetylornithine deacetylase: PanNE5_33890.
7) L-Citrulline + L-Aspartate => N-(L-Arginino)succinate. Reaction R01954 (argG), as in step 2 of module M00844.
8) N-(L-Arginino)succinate => L-Arginine + Fumarate. Reaction R01086 (argH), as in step 3 of module M00844.

Isoleucine biosynthesis, pyruvate => 2-oxobutanoate (module M00535, partly present)
1) Pyruvate => (R)-2-Methylmalate. Reaction R07399. No gene is listed for this step.
2) (R)-2-Methylmalate => 2-Methylmaleate. (R)-2-Methylmalate <=> 2-Methylmaleate + H2O (R03896, EC 4.2.1.35). Catalysed by 3-isopropylmalate/(R)-2-methylmalate dehydratase large subunit: leuC (PanNE5_41820), PanNE5_43300; 3-isopropylmalate/(R)-2-methylmalate dehydratase small subunit: leuD (PanNE5_41800).
3) 2-Methylmaleate => D-erythro-3-Methylmalate. 2-Methylmaleate + H2O <=> D-erythro-3-Methylmalate (R03898, EC 4.2.1.35). Catalysed by 3-isopropylmalate/(R)-2-methylmalate dehydratase large subunit: leuC, PanNE5_43300; 3-isopropylmalate/(R)-2-methylmalate dehydratase small subunit: leuD.
4) D-erythro-3-Methylmalate => 2-Oxobutanoate. 2-Oxobutanoate + CO2 + NADH + H+ <=> D-erythro-3-Methylmalate + NAD+ (R00994, EC 1.1.1.85). Catalysed by 3-isopropylmalate dehydrogenase: leuB (PanNE5_41790).

Further reactions
* L-Threonine => 2-Oxobutanoate. L-Threonine <=> 2-Oxobutanoate + Ammonia (R00996, EC 4.3.1.19). Catalysed by threonine dehydratase: ilvA (PanNE5_06220), PanNE5_33870.
* L-Methionine => S-Adenosyl-L-methionine. Orthophosphate + Diphosphate + S-Adenosyl-L-methionine <=> ATP + L-Methionine + H2O (R00177, EC 2.5.1.6). Catalysed by S-adenosylmethionine synthetase: metK (PanNE5_11760).
* S-Adenosyl-L-homocysteine => S-Ribosyl-L-homocysteine. S-Adenosyl-L-homocysteine + H2O <=> S-Ribosyl-L-homocysteine + Adenine (R00194, EC 3.2.2.9). Catalysed by adenosylhomocysteine nucleosidase: PanNE5_05600.
* D-Fructose 1,6-bisphosphate <=> D-Glyceraldehyde 3-phosphate. D-Fructose 1,6-bisphosphate <=> Glycerone phosphate + D-Glyceraldehyde 3-phosphate (R01068, EC 4.1.2.13). Catalysed by fructose-bisphosphate aldolase, class II: cbbA (PanNE5_26540).
* Prephenate => L-Arogenate. Oxaloacetate + L-Arogenate <=> L-Aspartate + Prephenate (R01731, EC 2.6.1.57). Catalysed by aromatic-amino-acid transaminase: tyrB-1, tyrB-2.
* L-Arogenate => L-Phenylalanine. L-Arogenate <=> L-Phenylalanine + H2O + CO2 (R00691, EC 4.2.1.51, 4.2.1.91). Catalysed by cyclohexadienyl dehydratase: pheC; chorismate mutase / prephenate dehydratase: PanNE5_02530.
* L-Serine => O-Acetyl-L-serine. L-Serine + Acetyl-CoA <=> O-Acetyl-L-serine + CoA (R00586, EC 2.3.1.30). Catalysed by serine O-acetyltransferase: PanNE5_36220, cysE (PanNE5_41580).
* D-Ribose 5-phosphate => 5-Phospho-alpha-D-ribose 1-diphosphate. ATP + D-Ribose 5-phosphate <=> AMP + 5-Phospho-alpha-D-ribose 1-diphosphate (R01049, EC 2.7.6.1). Catalysed by ribose-phosphate pyrophosphokinase: prsA (PanNE5_08540), PanNE5_36500.
* 3-Methyl-2-oxobutanoic acid => alpha-Isopropylmalate. alpha-Isopropylmalate + CoA <=> Acetyl-CoA + 3-Methyl-2-oxobutanoic acid + H2O (R01213, EC 2.3.3.13). Catalysed by 2-isopropylmalate synthase: leuA_1 (PanNE5_07280), leuA_2 (PanNE5_32570).
* alpha-Isopropylmalate => (2R,3S)-3-Isopropylmalate. (2R,3S)-3-Isopropylmalate <=> alpha-Isopropylmalate (R10170, EC 4.2.1.33). Catalysed by 3-isopropylmalate/(R)-2-methylmalate dehydratase large subunit: leuC, PanNE5_43300; 3-isopropylmalate/(R)-2-methylmalate dehydratase small subunit: leuD.
* (2R,3S)-3-Isopropylmalate => 4-Methyl-2-oxopentanoate. (2R,3S)-3-Isopropylmalate + NAD+ <=> 4-Methyl-2-oxopentanoate + CO2 + NADH + H+ (R10052, EC 1.1.1.85). Catalysed by 3-isopropylmalate dehydrogenase: leuB.
* L-Glutamate => L-Glutamine. ATP + L-Glutamate + Ammonia <=> ADP + Orthophosphate + L-Glutamine (R00253, EC 6.3.1.2). Catalysed by glutamine synthetase: glnA (PanNE5_40330).
* L-Glutamine => L-Glutamate. 2 L-Glutamate + NADP+ <=> L-Glutamine + 2-Oxoglutarate + NADPH + H+ (R00114, EC 1.4.1.13). Catalysed by glutamate synthase (NADPH) large chain: gltB (PanNE5_18030); glutamate synthase (NADPH) small chain: gltD (PanNE5_18040).
* L-Threonine <=> Glycine. L-Threonine <=> Glycine + Acetaldehyde (R00751, EC 4.1.2.48). Catalysed by threonine aldolase: ltaE (PanNE5_30080).
* Glycine <=> L-Serine. 5,10-Methylenetetrahydrofolate + Glycine + H2O <=> Tetrahydrofolate + L-Serine (R00945, EC 2.1.2.1). Catalysed by glycine hydroxymethyltransferase: glyA1 (PanNE5_27910).
* L-Serine => Pyruvate. L-Serine <=> Pyruvate + Ammonia (R00220, EC 4.3.1.17, 4.3.1.19). Catalysed by L-serine dehydratase: sdaA (PanNE5_16020); threonine dehydratase: ilvA, PanNE5_33870.
* 2-Oxoglutarate <=> L-Glutamate. L-Alanine + 2-Oxoglutarate <=> Pyruvate + L-Glutamate (R00258, EC 2.6.1.2). Catalysed by alanine-synthesizing transaminase: PanNE5_39570.
* (S)-1-Pyrroline-5-carboxylate => L-Proline. L-Proline + NAD+ <=> (S)-1-Pyrroline-5-carboxylate + NADH + H+ (R01248, EC 1.5.1.2). Catalysed by pyrroline-5-carboxylate reductase: proC.
* L-Phenylalanine => L-Tyrosine. Tetrahydrobiopterin + L-Phenylalanine + Oxygen <=> Dihydrobiopterin + L-Tyrosine + H2O (R01795, EC 1.14.16.1). Catalysed by phenylalanine-4-hydroxylase: phhA (PanNE5_14520).
* O-Acetyl-L-serine => S-Sulfo-L-cysteine. O-Acetyl-L-serine + Thiosulfate <=> S-Sulfo-L-cysteine + Acetate (R03132, EC 2.5.1.144). Catalysed by S-sulfo-L-cysteine synthase (O-acetyl-L-serine-dependent): cysM (PanNE5_02330).
* L-Histidinol => L-Histidine. L-Histidinol + 2 NAD+ + H2O <=> L-Histidine + 2 NADH + 2 H+ (R01158, EC 1.1.1.23). Catalysed by histidinol dehydrogenase: hisD.
* L-Leucine <=> 4-Methyl-2-oxopentanoate. L-Leucine + 2-Oxoglutarate <=> 4-Methyl-2-oxopentanoate + L-Glutamate (R01090, EC 2.6.1.42). Catalysed by branched-chain amino acid aminotransferase: ilvE.

Modules complete in this genome
* Valine/isoleucine biosynthesis, pyruvate => valine / 2-oxobutanoate => isoleucine (M00019)
* Serine biosynthesis, glycerate-3P => serine (M00020)
* Shikimate pathway, phosphoenolpyruvate + erythrose-4P => chorismate (M00022)
* Tryptophan biosynthesis, chorismate => tryptophan (M00023)
* Phenylalanine biosynthesis, chorismate => phenylpyruvate => phenylalanine (M00024)
* Tyrosine biosynthesis, chorismate => HPP => tyrosine (M00025)
* Histidine biosynthesis, PRPP => histidine (M00026)
* Ornithine biosynthesis, glutamate => ornithine (M00028)
* Citrate cycle, first carbon oxidation, oxaloacetate => 2-oxoglutarate (M00010)
* Glycolysis, core module involving three-carbon compounds (M00002)
* PRPP biosynthesis, ribose-5P => PRPP (M00005)
* Pentose phosphate pathway, non-oxidative phase, fructose-6P => ribose-5P (M00007)
* Proline biosynthesis, glutamate => proline (M00015)
* Lysine biosynthesis, succinyl-DAP pathway, aspartate => lysine (M00016)
* Threonine biosynthesis, aspartate => homoserine => threonine (M00018)
* Isoleucine biosynthesis, threonine => 2-oxobutanoate => isoleucine (M00570)
* Leucine biosynthesis, 2-oxoisovalerate => 2-oxoisocaproate (M00432)
* Arginine biosynthesis, ornithine => arginine (M00844)
